One subsystem of AGORA2 Bifidobacterium breve MCC 1128, a genome-scale metabolic model of Bifidobacterium breve MCC 1128, version 2.01: 10 reactions and 10 genes.

1. ATP phosphoribosyltransferase, EC 2.4.2.17
   ATP + 5-Phospho-alpha-D-ribose 1-diphosphate → Diphosphate + 1-(5-Phosphoribosyl)-ATP  (cytosol)
   Genes: BBM1128_RS07180

2. phosphoribosyl-ATP pyrophosphatase, EC 3.6.1.31
   H2O + 1-(5-Phosphoribosyl)-ATP → H+ + Diphosphate + 1-(5-Phosphoribosyl)-AMP  (cytosol)
   Genes: BBM1128_RS07435 and BBM1128_RS07185

3. phosphoribosyl-AMP cyclohydrolase, EC 3.5.4.19
   H2O + 1-(5-Phosphoribosyl)-AMP → 1-(5-Phosphoribosyl)-5-[(5-phosphoribosylamino)methylideneamino]imidazole-4-carboxamide  (cytosol)
   Genes: BBM1128_RS07435 and BBM1128_RS07185

4. 1-(5-phosphoribosyl)-5-[(5-phosphoribosylamino)methylideneamino)imidazole-4-carboxamide isomerase, EC 5.3.1.16
   1-(5-Phosphoribosyl)-5-[(5-phosphoribosylamino)methylideneamino]imidazole-4-carboxamide ⇌ 5-[(5-phospho-1-deoxyribulos-1-ylamino)methylideneamino]-1-(5-phosphoribosyl)imidazole-4-carboxamide  (cytosol)
   Genes: BBM1128_RS10095

5. Imidazole-glycerol-3-phosphate synthase, EC 2.4.2.-
   L-glutamine + 5-[(5-phospho-1-deoxyribulos-1-ylamino)methylideneamino]-1-(5-phosphoribosyl)imidazole-4-carboxamide → 5-Amino-1-(5-Phospho-D-ribosyl)imidazole-4-carboxamide + D-erythro-1-(Imidazol-4-yl)glycerol 3-phosphate + L-glutamate + H+  (cytosol)
   Genes: BBM1128_RS10100 and BBM1128_RS07440

6. imidazoleglycerol-phosphate dehydratase, EC 4.2.1.19
   D-erythro-1-(Imidazol-4-yl)glycerol 3-phosphate → H2O + 3-(Imidazol-4-yl)-2-oxopropyl phosphate  (cytosol)
   Genes: BBM1128_RS10110

7. Histidinol-phosphate aminotransferase (EC 2.6.1.9)
   2-Oxoglutarate + L-Histidinol phosphate ⇌ L-glutamate + 3-(Imidazol-4-yl)-2-oxopropyl phosphate  (cytosol)
   Genes: unknown gene and BBM1128_RS10115

8. L-histidinol:NAD+ oxidoreductase
   L-Histidinol + NAD+ ⇌ H+ + L-Histidinal + NADH  (cytosol)
   Genes: BBM1128_RS10120

9. L-histidinal:NAD+ oxidoreductase
   H2O + L-Histidinal + NAD+ → 2 H+ + L-histidine + NADH  (cytosol)
   Genes: BBM1128_RS10120

10. Imidazole Acetaldeyde Dehydrogenase, EC 1.2.1.3
   H2O + imidazole-4-acetaldehyde + NAD+ → 2 H+ + imidazol-4-ylacetate + NADH  (cytosol)
   Genes: BBM1128_RS08395

Subsystem: Histidine metabolism